Schilling2002 - Genome-scale metabolic network of Helicobacter pylori (iCS291) (SystemsBioinformatics/ecmtool), a genome-scale metabolic model of an organism or community that the file does not name: subsystems with one or two reactions
The model file names no subsystems; reactions are grouped by the subsystem or pathway that their identifiers have in BiGG, VMH, KEGG or MetaCyc, so a group may be only a fragment of its pathway.

- S7P + T3P1 <-> E4P + F6P in the cytoplasm. Threonine ammonia-lyase (EC 4.3.1.19), no gene assigned.
Subsystem: Valine, leucine and isoleucine biosynthesis

- AKG + FAD -> FADH + SUCC in the cytoplasm. AKO, no gene assigned.
Subsystem: TCA cycle

- FUM + NADH -> NAD + SUCC in the cytoplasm. FRD (EC 1.3.5.1), no gene assigned.
- MAL + NAD <-> NADH + OA in the cytoplasm. Malate dehydrogenase (EC 1.1.1.299, 1.1.1.37), no gene assigned.
Subsystem: Citric Acid Cycle

- PPi -> 2 PI in the cytoplasm. Inorganic diphosphatase (EC 3.6.1.1), no gene assigned.
Subsystem: Anaplerotic Reactions

- BASP + NADPH <-> ASPSA + NADP + PI in the cytoplasm. ASD, no gene assigned.
Subsystem: Lipid & Cell Wall Metabolism

- NS26DP -> D26PIM + SUCC in the cytoplasm. Diaminopimelate epimerase (EC 5.1.1.7), no gene assigned.
Subsystem: Threonine and Lysine Metabolism

- CYS + OAHSER -> AC + LLCT in the cytoplasm. Metb1 (rev) (EC 2.5.1.48), no gene assigned.
Subsystem: Methionine Metabolism

- AMP + ATP <-> 2 ADP in the cytoplasm. Adenylate kinase (EC 2.7.4.3), no gene assigned.
Subsystem: Nucleotide Salvage Pathway

- ADN -> AD + RIB in the cytoplasm. Adenosine hydrolase (EC 3.2.2.1, 3.2.2.7, 3.2.2.8), no gene assigned.
- RL5P <-> A5P in the cytoplasm. Arabinose-5-phosphate isomerase (EC 5.3.1.13), no gene assigned.
Subsystem: Alternate Carbon Metabolism

- GSN -> GN + RIB in the cytoplasm. Ribosylpyrimidine nucleosidase (EC 3.2.2.1, 3.2.2.8), no gene assigned.
Subsystem: Purine metabolism

- CHOR + NH3 -> ADCHOR in the cytoplasm. PABB (EC 2.6.1.85), no gene assigned.
Subsystem: Folate biosynthesis

- A6RP5P2 -> A6RP + PI in the cytoplasm. Pyrimidine phosphatase (EC 3.1.3.-, 3.1.3.104), no gene assigned.
Subsystem: Cofactor and Prosthetic Group Biosynthesis

- COA -> ACP + PAP in the cytoplasm. Acyl Carrier Protein Synthase (EC 3, 3.6.1.-), no gene assigned.
Subsystem: Vitamins and Cofactor Biosynthesis

- G1P + UTP <-> PPi + UDPG in the cytoplasm. GALU, no gene assigned.
Subsystem: Galactose metabolism

- FERDXH + NADP -> FERDX + NADPH in the cytoplasm. FRDO (EC 1.18.1.2), no gene assigned.
- FADH + MK -> FAD + MKH2 in the cytoplasm. FADOX, no gene assigned.
Subsystem: Respiratory chain

- H2xt [extracellular] + MK [cytoplasm] -> 2 HEXT [cytoplasm] + MKH2 [cytoplasm]. (FeFe)-hydrogenase, cytoplasm (EC 1.12.7.2, 1.12.99.-), no gene assigned.
Subsystem: Pyruvate metabolism;Glyoxylate metabolism

- NO2 [cytoplasm] -> NO2xt [extracellular]. Nitrite transport, extracellular, no gene assigned.
Subsystem: Channel-type facilitator

- HEXT [cytoplasm] + NMNxt [extracellular] -> NMN [cytoplasm]. Nmntp, no gene assigned.
- HEXT [cytoplasm] + OROAxt [extracellular] -> OROA [cytoplasm]. Orotic acid transport inout via proton symporter, no gene assigned.
Subsystem: Transport, extracellular

- Urea -> CO2 + 2 NH3 in the cytoplasm. Urea carboxylase (EC 6.3.4.6), no gene assigned.
Subsystem: Nitrogen metabolism

- ATP [cytoplasm] + HISxt [extracellular] -> ADP [cytoplasm] + HIS [cytoplasm] + PI [cytoplasm]. Histidinol-phosphatase (EC 3.1.3.15), no gene assigned.
Subsystem: Histidine metabolism